# Cardiolipin Biosynthesis CL(10:0/i-12:0/i-15:0/a-17:0) (SMP0180519)

Organism: Homo sapiens
Category: Metabolic

## Reactions among these elements
1. Dihydroxyacetone phosphate + NADH => Glycerol 3-phosphate + NAD; enzyme: Glycerol-3-phosphate dehydrogenase [NAD(+)], cytoplasmic (GPD1)
2. Decanoyl-CoA + Glycerol 3-phosphate => Coenzyme A + LysoPA(10:0/0:0); enzyme: Glycerol-3-phosphate acyltransferase (GPAM), glycerol-3-phosphate acyltransferase
3. LysoPA(10:0/0:0) + Isododecanoyl-CoA => Coenzyme A + PA(10:0/i-12:0); enzyme: 1-Acyl-sn-glycerol-3-phosphate acyltransferase epsilon

## Proteins
Glycerol-3-phosphate dehydrogenase [NAD(+)], cytoplasmic (GPD1, P21695); 1-Acyl-sn-glycerol-3-phosphate acyltransferase epsilon (AGPAT5, Q9NUQ2); Phosphatidate cytidylyltransferase 2 (CDS2, O95674); CDP-diacylglycerol--glycerol-3-phosphate 3-phosphatidyltransferase, mitochondrial (PGS1, Q32NB8); Phosphatidylglycerophosphatase and protein-tyrosine phosphatase 1 (PTPMT1, Q8WUK0); Cardiolipin synthase (CRLS1, Q9UJA2); Glycerol-3-phosphate acyltransferase

## Genes in the diagram
GPAM

## Metabolites
CDP-DG(i-15:0/a-17:0); Coenzyme A; Cytidine monophosphate; Cytidine triphosphate; Decanoyl-CoA; Dihydroxyacetone phosphate; Glycerol 3-phosphate; Hydrogen Ion; Isododecanoyl-CoA; LysoPA(10:0/0:0); NAD; NADH; PA(10:0/i-12:0); PG(16:0/16:0); Phosphate; Pyrophosphate; Water

## Summary
Cardiolipin (CL) is an important component of the inner mitochondrial membrane where it constitutes about 20% of the total lipid composition. It is essential for the optimal function of numerous enzymes that are involved in mitochondrial energy metabolism (Wikipedia). Cardiolipin biosynthesis occurs mainly in the mitochondria, but there also exists an alternative synthesis route for CDP-diacylglycerol that takes place in the endoplasmic reticulum. This second route may supplement this pathway. All membrane-localized enzymes are coloured dark green in the image. First, dihydroxyacetone phosphate (or glycerone phosphate) from glycolysis is used by the cytosolic enzyme glycerol-3-phosphate dehydrogenase [NAD(+)] to synthesize sn-glycerol 3-phosphate. Second, the mitochondrial outer membrane enzyme glycerol-3-phosphate acyltransferase esterifies an acyl-group to the sn-1 position of sn-glycerol 3-phosphate to form 1-acyl-sn-glycerol 3-phosphate (lysophosphatidic acid or LPA). Third, the enzyme 1-acyl-sn-glycerol-3-phosphate acyltransferase converts LPA into phosphatidic acid (PA or 1,2-diacyl-sn-glycerol 3-phosphate) by esterifying an acyl-group to the sn-2 position of the glycerol backbone. PA is then transferred to the inner mitochondrial membrane to continue cardiolipin synthesis. Fourth, magnesium-dependent phosphatidate cytidylyltransferase catalyzes the conversion of PA into CDP-diacylglycerol. Fifth, CDP-diacylglycerol--glycerol-3-phosphate 3-phosphatidyltransferase synthesizes phosphatidylglycerophosphate (PGP). Sixth, phosphatidylglycerophosphatase and protein-tyrosine phosphatase dephosphorylates PGP to form phosphatidylglycerol (PG). Last, cardiolipin synthase catalyzes the synthesis of cardiolipin by transferring a phosphatidyl group from a second CDP-diacylglycerol to PG. It requires a divalent metal cation cofactor.

## References
PMID 16678169, PMID 21173190, PMID 22409430, PMID 18238778, PMID 16460752, PMID 24549054, PMID 7772607, PMID 14702039, PMID 17974005